De Novo Triacylglycerol Biosynthesis TG(14:0/18:0/22:0) (SMP0064051, PW065061)

Organism: Mus musculus
Category: Metabolic

Summary
A triglyceride (TG, triacylglycerol, TAG, or triacylglyceride) is an ester derived from glycerol and three fatty acids. Triglycerides are the main constituents of body fat in humans and other animals, as well as vegetable fat. They are also present in the blood to enable the bidirectional transference of adipose fat and blood glucose from the liver, and are a major component of human skin oils (Wikipedia). De novo biosynthesis of triglycerides is also known as the phosphatidic acid pathway, and it is mainly associated with the liver and adipose tissue. All membrane-localized enzymes are coloured dark green in the image. First, dihydroxyacetone phosphate (or glycerone phosphate) from glycolysis is used by the cytosolic enzyme glycerol-3-phosphate dehydrogenase [NAD(+)] to synthesize sn-glycerol 3-phosphate. Second, the mitochondrial outer membrane enzyme glycerol-3-phosphate acyltransferase esterifies an acyl-group to the sn-1 position of sn-glycerol 3-phosphate to form 1-acyl-sn-glycerol 3-phosphate (lysophosphatidic acid or LPA). The next three steps are localized to the endoplasmic reticulum membrane. The enzyme 1-acyl-sn-glycerol-3-phosphate acyltransferase converts LPA into phosphatidic acid (1,2-diacyl-sn-glycerol 3-phosphate) by esterifying an acyl-group to the sn-2 position of the glycerol backbone. Next, magnesium-dependent phosphatidate phosphatase catalyzes the conversion of phosphatidic acid into diacylglycerol. Last, the enzyme diacylglycerol O-acyltransferase synthesizes triacylglycerol from diacylglycerol and a fatty acyl-CoA.

Reactions and transport
1. NADH + Dihydroxyacetone phosphate + Hydrogen Ion => NAD + Glycerol 3-phosphate; catalysed by Glycerol-3-phosphate dehydrogenase [NAD(+)], cytoplasmic (Gpd1)
2. Tetradecanoyl-CoA + Glycerol 3-phosphate => Coenzyme A + LPA(14:0/0:0); catalysed by Glycerol-3-phosphate acyltransferase 1, mitochondrial (Gpam)
3. Transport: LPA(14:0/0:0) [Mitochondrial Outer Membrane] => LPA(14:0/0:0) [Endoplasmic Reticulum Membrane]
4. Stearoyl-CoA + LPA(14:0/0:0) => Coenzyme A + PA(14:0/18:0); catalysed by 1-acyl-sn-glycerol-3-phosphate acyltransferase beta (Agpat2)
5. Water + PA(14:0/18:0) => DG(14:0/18:0/0:0) + Phosphate; catalysed by Phosphatidate phosphatase LPIN1 (Lpin1)
6. DG(14:0/18:0/0:0) + Docosanoyl-CoA => Coenzyme A + TG(14:0/18:0/22:0); catalysed by Diacylglycerol O-acyltransferase 1 (Dgat1)

Linked pathways
Glycolysis via Dihydroxyacetone phosphate

Proteins
Diacylglycerol O-acyltransferase 1 (Dgat1, Q9Z2A7); Glycerol-3-phosphate acyltransferase 1, mitochondrial (Gpam, Q61586); Phosphatidate phosphatase LPIN1 (Lpin1, Q91ZP3); 1-acyl-sn-glycerol-3-phosphate acyltransferase beta (Agpat2, Q8K3K7); Glycerol-3-phosphate dehydrogenase [NAD(+)], cytoplasmic (Gpd1, P13707)

Metabolites
Coenzyme A; DG(14:0/18:0/0:0); Dihydroxyacetone phosphate; Docosanoyl-CoA; Glycerol 3-phosphate; Hydrogen Ion; LPA(14:0/0:0); NAD; NADH; PA(14:0/18:0); Phosphate; Stearoyl-CoA; TG(14:0/18:0/22:0); Tetradecanoyl-CoA; Water